E. coli iJR904 (bioasp/meneco-pp): Transport, Outer Membrane
Organism: an organism or community that the file does not name
30 reactions.
The model file names no subsystems; reactions are grouped by the subsystem or pathway that their identifiers have in BiGG, VMH, KEGG or MetaCyc, so a group may be only a fragment of its pathway.

1. N-acetylneuraminate transport via diffusion (extracellular to periplasm) (ACNAMtex)
   N-Acetylneuraminate [extraorganism] ⇌ N-Acetylneuraminate [periplasm]

2. Adenosine transport via diffusion (extracellular to periplasm) (ADNtex)
   Adenosine [extraorganism] ⇌ Adenosine [periplasm]

3. Adenosylcobalimin transport via ton system (extermal) (ADOCBLtonex)
   Adenosylcobalamin [extraorganism] + H+ [periplasm] → H+ [cytosol] + Adenosylcobalamin [periplasm]

4. Aerobactin secretion (to extracellular) (ARBTNtex)
   Aerobactin minus Fe3 [periplasm] + H+ [periplasm] → H+ [cytosol] + Aerobactin minus Fe3 [extraorganism]

5. Aerobactin transport via ton system (extracellular) (ARBTNtonex)
   arbtn-fe3 [extraorganism] + H+ [periplasm] → H+ [cytosol] + arbtn-fe3 [periplasm]

6. Cobinamide transport via ton system (extermal) (CBItonex)
   Cobinamide [extraorganism] + H+ [periplasm] → H+ [cytosol] + Cobinamide [periplasm]

7. Cob(1)alamin transport via ton system (extermal) (CBL1tonex)
   Cob(I)alamin [extraorganism] + H+ [periplasm] → Cob(I)alamin [periplasm] + H+ [cytosol]

8. Coprogen transport via ton system (extracellular) (CPGNtonex)
   Coprogen [extraorganism] + H+ [periplasm] → H+ [cytosol] + Coprogen [periplasm]

9. Copper transport out via proton antiport (CUt3)
   Cu+ [cytosol] + H+ [extraorganism] → H+ [cytosol] + Cu+ [extraorganism]

10. Deoxycytidine transport via diffusion (extracellular to periplasm) (DCYTtex)
   Deoxycytidine [extraorganism] ⇌ Deoxycytidine [periplasm]

11. Fatty acid (dodecanoate) transport via facilitated irreversible diffusion (extracellular to periplasm) (DDCAtexi)
   Dodecanoate (n-C12:0) [extraorganism] → Dodecanoate (n-C12:0) [periplasm]

12. Ferric-dicitrate transport via ton system (extracellular) (FE3DCITtonex)
   Fe(III)dicitrate [extraorganism] + H+ [periplasm] → Fe(III)dicitrate [periplasm] + H+ [cytosol]

13. Ferric 2,3-dihydroxybenzoylserine transport via ton system (extracellular) (FE3DHBZStonex)
   Ferric 2,3-dihydroxybenzoylserine [extraorganism] + H+ [periplasm] → H+ [cytosol] + Ferric 2,3-dihydroxybenzoylserine [periplasm]

14. Fe(III)hydroxamine transport via ton system (extracellular) (FE3HOXtonex)
   Fe(III)hydroxamate [extraorganism] + H+ [periplasm] → H+ [cytosol] + Fe(III)hydroxamate [periplasm]

15. Ferrichrome transport via ton system (extracellular) (FECRMtonex)
   Ferrichrome [extraorganism] + H+ [periplasm] → H+ [cytosol] + Ferrichrome [periplasm]

16. Fe-enterobactin transport via ton system (extracellular) (FEENTERtonex)
   Fe-enterobactin [extraorganism] + H+ [periplasm] → H+ [cytosol] + Fe-enterobactin [periplasm]

17. Ferroxamine transport via ton system (extracellular) (FEOXAMtonex)
   Generic ferrioxamine-Fe-III [extraorganism] + H+ [periplasm] → H+ [cytosol] + Generic ferrioxamine-Fe-III [periplasm]

18. Guanine transport via diffusion (extracellular to periplasm) (GUAtex)
   Guanine [extraorganism] ⇌ Guanine [periplasm]

19. Hexadecanoate transport via facilitated irreversible diffusion (extracellular to periplasm) (HDCAtexi)
   Hexadecanoate (n-C16:0) [extraorganism] → Hexadecanoate (n-C16:0) [periplasm]

20. KDO(2)-lipid IV A transport via vector (periplasm to extracellular) (K2L4Atex)
   KDO(2)-lipid IV(A) [periplasm] → KDO(2)-lipid IV(A) [extraorganism]

21. Maltohexaose transport via diffusion (extracellular to periplasm) irreversible (MALTHXtexi)
   Maltohexaose [extraorganism] → Maltohexaose [periplasm]

22. MaltopentaoseMaltotriose transport via diffusion (extracellular to periplasm) irreversible (MALTPTtexi)
   Maltopentaose [extraorganism] → Maltopentaose [periplasm]

23. Maltotriose transport via diffusion (extracellular to periplasm) irreversible (MALTTRtexi)
   Maltotriose C18H32O16 [extraorganism] → Maltotriose C18H32O16 [periplasm]

24. Myo-inositol phosphate transport via diffusion (extracellular to periplasm) (MINOHPtexi)
   Myo-Inositol hexakisphosphate [extraorganism] → Myo-Inositol hexakisphosphate [periplasm]

25. Octadecanoate transport via facilitated irreversible diffusion (extracellular to periplasm) (OCDCAtexi)
   Octadecanoate (n-C18:0) [extraorganism] → Octadecanoate (n-C18:0) [periplasm]

26. Octadecenoate (n-C18:1) transport via facilitated irreversible diffusion (extracellular to periplasm) (OCDCEAtexi)
   Octadecenoate (n-C18:1) [extraorganism] → Octadecenoate (n-C18:1) [periplasm]

27. Protoheme transport irreversible out via diffusion (periplasm to extracellular) (PHEMEtiex)
   Protoheme C34H30FeN4O4 [periplasm] → Protoheme C34H30FeN4O4 [extraorganism]

28. Tetradecanoate transport via facilitated irreversible diffusion (extracellular to periplasm) (TTDCAtexi)
   Tetradecanoate (n-C14:0) [extraorganism] → Tetradecanoate (n-C14:0) [periplasm]

29. Tetradecenoate transport via facilitated irreversible diffusion (extracellular to periplasm) (TTDCEAtexi)
   Tetradecenoate (n-C14:1) [extraorganism] → Tetradecenoate (n-C14:1) [periplasm]

30. Uridine transport via diffusion (extracellular to periplasm) (URItex)
   Uridine [extraorganism] ⇌ Uridine [periplasm]